Lysine biosynthesis in Brevibacillus brevis NBRC 100599
Subsystem of KBase model GCF_000010165.1, a genome-scale metabolic model of Brevibacillus brevis NBRC 100599. It holds 10 reactions and 8 genes.
The model file names no subsystems; reactions are grouped by the subsystem or pathway that their identifiers have in BiGG, VMH, KEGG or MetaCyc, so a group may be only a fragment of its pathway.

1. rxn03012 (rxn03012_c0), EC 3.5.99.-
   L-2-Amino-6-oxopimelate -> H2O + H+ + tetrahydrodipicolinate  (cytosol)

2. Acetyl-CoA:L-2,3,4,5-tetrahydrodipicolinate N2-acetyltransferase (rxn03030_c0), EC 2.3.1.89
   H2O + Acetyl-CoA + tetrahydrodipicolinate <-> CoA + L-2-Acetamido-6-oxopimelate  (cytosol)
   Genes: BBR47_RS19560

3. Acetyl-L,L-diaminopimelate aminotransferase (rxn03086_c0), EC 2.6.1.-
   L-Glutamate + L-2-Acetamido-6-oxopimelate -> 2-Oxoglutarate + N-acetyl-LL-2,6-diaminopimelate  (cytosol)

4. N-Succinyl-L-2,6-diaminoheptanedioate:2-oxoglutarate amino-transferase (rxn03087_c0), EC 2.6.1.17
   2-Oxoglutarate + N-Succinyl-L-2,6-diaminopimelate <-> L-Glutamate + N-Succinyl-L-2-amino-6-oxopimelate  (cytosol)
   Genes: BBR47_RS19555

5. N6-Acetyl-LL-2,6-diaminoheptanedioate amidohydrolase (rxn01972_c0), EC 3.5.1.47
   H2O + N-acetyl-LL-2,6-diaminopimelate <-> Acetate + LL-2,6-Diaminopimelate  (cytosol)
   Genes: BBR47_RS19550

6. LL-2,6-Diaminoheptanedioate 2-epimerase (rxn01974_c0), EC 5.1.1.7
   LL-2,6-Diaminopimelate <-> meso-2,6-Diaminopimelate  (cytosol)
   Genes: BBR47_RS20675 and BBR47_RS14525

7. UDP-N-acetylmuramoyl-L-alanyl-D-glutamate:(L)-meso-2,6-diaminoheptanedioate gamma-ligase (ADP-forming) (rxn02011_c0), EC 6.3.2.13
   ATP + meso-2,6-Diaminopimelate + UDP-N-acetylmuramoyl-L-alanyl-D-glutamate -> ADP + Phosphate + H+ + UDP-N-acetylmuramoyl-L-alanyl-D-gamma-glutamyl-meso-2-6-diaminopimelate  (cytosol)
   Genes: BBR47_RS19235

8. UDP-N-acetylmuramoyl-L-alanyl-D-glutamyl-meso-2,6-diaminoheptanedioate:D-alanyl-D-alanine ligase(ADP-forming) (rxn03164_c0), EC 6.3.2.10, 6.3.2.15
   ATP + Ala-Ala + UDP-N-acetylmuramoyl-L-alanyl-D-gamma-glutamyl-meso-2-6-diaminopimelate -> ADP + Phosphate + H+ + UDP-N-acetylmuramoyl-L-alanyl-D-glutamyl-6-carboxy-L-lysyl-D-alanyl- D-alanine  (cytosol)

9. meso-2,6-diaminoheptanedioate carboxy-lyase (L-lysine-forming) (rxn00313_c0), EC 4.1.1.20
   H+ + meso-2,6-Diaminopimelate -> CO2 + L-Lysine  (cytosol)
   Genes: BBR47_RS12280 and BBR47_RS21305

10. 2,3,4,5-Tetrahydrodipicolinate:NADP+ oxidoreductase (rxn02929_c0), EC 1.3.1.26
   NADPH + H+ + Dihydrodipicolinate -> NADP + tetrahydrodipicolinate  (cytosol)